Peptidoglycan biosynthesis in Borrelia recurrentis A1
Subsystem of 412418.11 (emmamglass/PATHGENN), a genome-scale metabolic model of Borrelia recurrentis A1. It holds 6 reactions and 8 genes.
The model file names no subsystems; reactions are grouped by the subsystem or pathway that their identifiers have in BiGG, VMH, KEGG or MetaCyc, so a group may be only a fragment of its pathway.
Identifiers like halk:CUU95_12670 are KEGG genes, often of other species, which seem to stand in for this genome's matching genes.

- UDP-N-acetylmuramoyl-L-alanyl-D-glutamyl-L-lysine + ATP + Ala-Ala <-> UDP-N-acetylmuramoyl-L-alanyl-D-glutamyl-L-lysyl-D-alanyl-D-alanine + ADP + Phosphate + H+ in the cytosol. Udp-N-Acetylmuramoyl-L-Alanyl-D-Glutamyl-L-Lysine:Alanyl-D-Alanine Ligase (Adp-Forming) (EC 6.3.2.10), encoded by halk:CUU95_12670 or hmo:HM1_1592 or slac:SKTS_14590 or bre:BRE_311.
- Bactoprenyl diphosphate + H2O -> Undecaprenylphosphate + Phosphate + 2 H+ in the cytosol. Undecaprenyl-diphosphate phosphohydrolase (EC 3.6.1.27), encoded by bdu:BDU_261 or bre:BRE_265.
- UDPMurAc(oyl-L-Ala-D-gamma-Glu-L-Lys-D-Ala-D-Ala) + Undecaprenylphosphate <-> MurAc(oyl-L-Ala-D-gamma-Glu-L-Lys-D-Ala-D-Ala)-diphospho- undecaprenol + UMP in the cytosol. Udpmurac(Oyl-L-Ala-D-Gamma-Glu-L-Lys-D-Ala-D-Ala):Undecaprenyl-Phosphate Phospho-N-Acetylmuramoyl-Pentapeptide-Transferase (EC 2.7.8.13), encoded by bre:BRE_310.
- Undecaprenylphosphate + UDP-N-acetylmuramoyl-L-alanyl-D-glutamyl-6-carboxy-L-lysyl-D-alanyl- D-alanine <-> UMP + Undecaprenyl-diphospho-N-acetylmuramoyl-L-alanyl-D-glutamyl-meso-2-6-diaminopimeloyl-D-alanyl-D-alanine in the cytosol. Udp-N-Acetylmuramoyl-L-Alanyl-Gamma-D-Glutamyl-Meso-2,6-Diaminopimeloyl-D-Alanyl-D-Alanine:Undecaprenyl-Phosphate Phospho-N-Acetylmuramoyl-Pentapeptide-Transferase (EC 2.7.8.13), encoded by bre:BRE_310.
- Undecaprenyl-diphospho-N-acetylmuramoyl-L-alanyl-D-glutamyl-meso-2-6-diaminopimeloyl-D-alanyl-D-alanine + UDP-N-acetylglucosamine <-> Undecaprenyl-diphospho-N-acetylmuramoyl--N-acetylglucosamine-L-ala-D-glu-meso-2-6-diaminopimeloyl-D-ala-D-ala + UDP in the cytosol. Udp-N-Acetyl-D-Glucosamine:Undecaprenyl-Diphospho-N-Acetylmuramoyl-L-Alanyl-Gamma-D-Glutamyl-Meso-2,6-Diaminopimeloyl-D-Alanyl-D-Alanine 4-Beta-N-Acetylglucosaminlytransferase (EC 2.4.1.227), encoded by bre:BRE_774.
- MurAc(oyl-L-Ala-D-gamma-Glu-L-Lys-D-Ala-D-Ala)-diphospho- undecaprenol + UDP-N-acetylglucosamine <-> Undecaprenyl-diphospho-N-acetylmuramoyl-(N-acetylglucosamine)-L-alanyl-gamma-D-glutamyl-L-lysyl-D-alanyl-D-alanine + UDP in the cytosol. Udp-N-Acetyl-D-Glucosamine:N-Acetyl-Alpha-D-Muramyl(Oyl-L-Ala-Gamma-D-Glu-L-Lys-D-Ala-D-Ala)-Diphosphoundecaprenol 4-Beta-N-Acetylglucosaminlytransferase (EC 2.4.1.227), encoded by bre:BRE_774.

Genes: bre:BRE_774, halk:CUU95_12670, hmo:HM1_1592, slac:SKTS_14590, bre:BRE_311, bdu:BDU_261, bre:BRE_265, bre:BRE_310